Cardiolipin Biosynthesis CL(20:3(11Z,14Z,17Z)/18:0/22:6(4Z,7Z,10Z,13Z,16Z,19Z)/16:0) (SMP0238523)

Organism: Homo sapiens
Category: Metabolite Pathway / Metabolic

Reactions among these elements
1. Dihydroxyacetone phosphate + NADH => Glycerol 3-phosphate + NAD; catalyst: Glycerol-3-phosphate dehydrogenase [NAD(+)], cytoplasmic (GPD1)

Proteins
Glycerol-3-phosphate dehydrogenase [NAD(+)], cytoplasmic (GPD1, P21695); 1-Acyl-sn-glycerol-3-phosphate acyltransferase epsilon (AGPAT5, Q9NUQ2); Phosphatidate cytidylyltransferase 2 (CDS2, O95674); CDP-diacylglycerol--glycerol-3-phosphate 3-phosphatidyltransferase, mitochondrial (PGS1, Q32NB8); Phosphatidylglycerophosphatase and protein-tyrosine phosphatase 1 (PTPMT1, Q8WUK0); Cardiolipin synthase (CRLS1, Q9UJA2); Glycerol-3-phosphate acyltransferase

Genes in the diagram
GPAM

Metabolites
CDP-DG(22:6(4Z,7Z,10Z,13Z,16Z,19Z)/16:0); Coenzyme A; Cytidine monophosphate; Cytidine triphosphate; Dihydroxyacetone phosphate; Eicosatrienoyl-CoA; Glycerol 3-phosphate; Hydrogen Ion; NAD; NADH; PG(16:0/16:0); Phosphate; Pyrophosphate; Stearoyl-CoA; Water

Summary
Cardiolipin (CL) is an important component of the inner mitochondrial membrane where it constitutes about 20% of the total lipid composition. It is essential for the optimal function of numerous enzymes that are involved in mitochondrial energy metabolism (Wikipedia). Cardiolipin biosynthesis occurs mainly in the mitochondria, but there also exists an alternative synthesis route for CDP-diacylglycerol that takes place in the endoplasmic reticulum. This second route may supplement this pathway. All membrane-localized enzymes are coloured dark green in the image. First, dihydroxyacetone phosphate (or glycerone phosphate) from glycolysis is used by the cytosolic enzyme glycerol-3-phosphate dehydrogenase [NAD(+)] to synthesize sn-glycerol 3-phosphate. Second, the mitochondrial outer membrane enzyme glycerol-3-phosphate acyltransferase esterifies an acyl-group to the sn-1 position of sn-glycerol 3-phosphate to form 1-acyl-sn-glycerol 3-phosphate (lysophosphatidic acid or LPA). Third, the enzyme 1-acyl-sn-glycerol-3-phosphate acyltransferase converts LPA into phosphatidic acid (PA or 1,2-diacyl-sn-glycerol 3-phosphate) by esterifying an acyl-group to the sn-2 position of the glycerol backbone. PA is then transferred to the inner mitochondrial membrane to continue cardiolipin synthesis. Fourth, magnesium-dependent phosphatidate cytidylyltransferase catalyzes the conversion of PA into CDP-diacylglycerol. Fifth, CDP-diacylglycerol--glycerol-3-phosphate 3-phosphatidyltransferase synthesizes phosphatidylglycerophosphate (PGP). Sixth, phosphatidylglycerophosphatase and protein-tyrosine phosphatase dephosphorylates PGP to form phosphatidylglycerol (PG). Last, cardiolipin synthase catalyzes the synthesis of cardiolipin by transferring a phosphatidyl group from a second CDP-diacylglycerol to PG. It requires a divalent metal cation cofactor.

References
PMID 16678169, PMID 21173190, PMID 22409430, PMID 16460752, PMID 24549054, PMID 7772607, PMID 14702039, PMID 17974005